Biosynthesis of unsaturated fatty acids - Providencia stuartii 2017-45-35
KEGG pathway ptha01040
Organism: Providencia stuartii 2017-45-35 (Prokaryotes > Bacteria > Enterobacteria > Providencia)
Genes are placed on KEGG's reference pathway by orthology. The organism may not use every step.
Class: Metabolism > Lipid metabolism

[Reactions]
* Palmitoyl-CoA => Hexadecanoic acid. Palmitoyl-CoA + H2O <=> CoA + Hexadecanoic acid (R01274, EC 3.1.2.2, 3.1.2.20, 3.1.2.-). Catalysed by acyl-CoA thioesterase I: tesA (OI982_18935); acyl-CoA thioesterase II: tesB (OI982_16780); acyl-CoA thioesterase: yciA (OI982_01705).
